One subsystem of P3_C11 (Mvgnu/glyclact), a genome-scale metabolic model of an organism or community that the file does not name: 7 reactions and 1 gene.
The model file names no subsystems; reactions are grouped by the subsystem or pathway that their identifiers have in BiGG, VMH, KEGG or MetaCyc, so a group may be only a fragment of its pathway.

1. Levulinate CoA ligase
   4 Oxopentanoate + ATP + CoA → 4 Oxopentanoyl CoA + AMP + Diphosphate  (cytosol)

2. 4 Oxopentanoyl CoA 4 dehydrogenase (NAD)
   4 Oxopentanoyl CoA + H+ + NADH → 4 Hydroxypentanoyl CoA + NAD+  (cytosol)
   Genes: FEBAMMCA_02763

3. 4 Hydroxypentanoyl CoA kinase
   4 Hydroxypentanoyl CoA + ATP → 4 Phosphooxypentanoyl CoA + ADP + H+  (cytosol)

4. 4 (Phosphooxy pentanoyl CoA mutase
   4 Phosphooxypentanoyl CoA → 3 Pentenoyl CoA + Phosphate  (cytosol)

5. 4 (Phosphooxy pentanoyl CoA mutase
   3 Pentenoyl CoA ⇌ 2 Pentenoyl CoA  (cytosol)

6. 4 (Phosphooxy pentanoyl CoA mutase
   2 Pentenoyl CoA + H2O → 3-Hydroxypentoyl-CoA  (cytosol)

7. 4 Oxopentanoyl CoA 4 dehydrogenase (NADP)
   4 Oxopentanoyl CoA + H+ + NADPH → 4 Hydroxypentanoyl CoA + NADP+  (cytosol)
   Genes: FEBAMMCA_02763

Subsystem: Alternate Carbon, Levulinate Metabolism